AGORA2 Olsenella sp SIT9: Purine catabolism
Organism: Olsenella sp SIT9
9 reactions and 8 genes.
Reactions are grouped by the subsystem they have in other AGORA2 strains.

- Water + IMP => Inosine + hydrogenphosphate in the cytoplasm. 5-Nucleotidase (IMP) (EC 3.1.3.5, 3.1.3.99), encoded by BN3001_RS05290.
- Inosine + hydrogenphosphate <=> Hypoxanthine + alpha-D-Ribose 1-phosphate in the cytoplasm. Purine-Nucleoside Phosphorylase (Inosine) (EC 2.4.2.1, 2.4.2.15), encoded by BN3001_RS01270.
- Deoxyinosine + hydrogenphosphate <=> 2-Deoxy-D-ribose 1-phosphate + Hypoxanthine in the cytoplasm. Purine-Nucleoside Phosphorylase (Deoxyinosine) (EC 2.4.2.1, 2.4.2.4), encoded by BN3001_RS01270.
- 2-deoxyadenosine + hydrogenphosphate <=> 2-Deoxy-D-ribose 1-phosphate + Adenine in the cytoplasm. Purine-Nucleoside Phosphorylase (Deoxyadenosine) (EC 2.4.2.1), encoded by BN3001_RS01270.
- Deoxyguanosine + hydrogenphosphate <=> 2-Deoxy-D-ribose 1-phosphate + Guanine in the cytoplasm. Purine-Nucleoside Phosphorylase (Deoxyguanosine) (EC 2.4.2.1, 2.4.2.4), encoded by BN3001_RS01270.
- Guanosine + hydrogenphosphate <=> Guanine + alpha-D-Ribose 1-phosphate in the cytoplasm. Purine-Nucleoside Phosphorylase (Guanosine) (EC 2.4.2.1, 2.4.2.15), encoded by BN3001_RS01270.
- 5-Phospho-alpha-D-ribose 1-diphosphate + Xanthine => Diphosphate + Xanthosine 5-phosphate in the cytoplasm. xanthine phosphoribosyltransferase (EC 2.4.2.22, 2.4.2.8), encoded by BN3001_RS06905.
- GTP + Water => GMP + proton + Diphosphate in the cytoplasm. Guanosine 5-Triphosphate Pyrophosphohydrolase (EC 3.6.1.19), encoded by BN3001_RS05300.
- Water + Nicotinamide adenine dinucleotide + Xanthine => proton + Nicotinamide adenine dinucleotide - reduced + Urate in the cytoplasm. Xanthine:NAD+ Oxidoreductase (EC 1.17.1.4), encoded by BN3001_RS04415 and (BN3001_RS04385 or BN3001_RS04420) and (BN3001_RS04410 or BN3001_RS04385).

Genes: BN3001_RS05290, BN3001_RS01270, BN3001_RS06905, BN3001_RS05300, BN3001_RS04415, BN3001_RS04385, BN3001_RS04420, BN3001_RS04410